superpathway of acetyl-CoA biosynthesis in Antarctobacter heliothermus
Subsystem of Antarctobacter_heliothermus (AuReMe/HoloInteract), a genome-scale metabolic model of Antarctobacter heliothermus. It holds 3 reactions and 14 genes.
The model file names no subsystems; reactions are grouped by the subsystem or pathway that their identifiers have in BiGG, VMH, KEGG or MetaCyc, so a group may be only a fragment of its pathway.

- a [pyruvate dehydrogenase E2 protein] N6-dihydrolipoyl-L-lysine + NAD+ → a [pyruvate dehydrogenase E2 protein] N6-lipoyl-L-lysine + NADH + H+ in the cytosol. RXN0-1132, encoded by (BSI__Pflu_U_BE1__k141_172849_1) or (BSI__Pflu_U_BE1__k141_143768_6) or (BSI__Pflu_U_BE1__k141_109067_1).
- pyruvate + a [pyruvate dehydrogenase E2 protein] N6-lipoyl-L-lysine + H+ → a [pyruvate dehydrogenase E2 protein] N6-S-acetyldihydrolipoyl-L-lysine + CO2 in the cytosol. RXN0-1134, encoded by (BSI__Pflu_U_BE1__k141_103750_1) or (BSI__Pflu_U_BE1__k141_156493_4) or (BSI__Pflu_U_BE1__k141_172849_3) or (BSI__Pflu_U_BE1__k141_71869_5) or (BSI__Pflu_U_BE1__k141_71869_7) or (BSI__Pflu_U_BE1__k141_103750_3) or (BSI__Pflu_U_BE1__k141_167594_7).
- CoA + a [pyruvate dehydrogenase E2 protein] N6-S-acetyldihydrolipoyl-L-lysine → acetyl-CoA + a [pyruvate dehydrogenase E2 protein] N6-dihydrolipoyl-L-lysine in the cytosol. Dihydrolipoamide S-acetyltransferase, encoded by (BSI__Pflu_U_BE1__k141_156493_5) or (BSI__Pflu_U_BE1__k141_167594_5) or (BSI__Pflu_U_BE1__k141_172849_2) or (BSI__Pflu_U_BE1__k141_103750_3) or (BSI__Pflu_U_BE1__k141_167594_3).